Path2Models BMID000000141376: Phenylpropanoid biosynthesis
Organism: Phenylobacterium zucineum (strain HLK1)
4 reactions and 3 genes.
The model assigns no subsystems; reactions are grouped by the KEGG pathway of their KEGG reaction, so a group may be only a fragment of its pathway. Arrows are two-way because the pipeline did not curate directions.

- 4-hydroxycinnamyl alcohol <=> p-hydroxyphenyl lignin in the intracellular. Donor:hydrogen-peroxide oxidoreductase (EC 1.11.1.21, 1.11.1.7), encoded by PHZ_c2899. KEGG R04007.
- coniferol <=> guaiacyl lignin in the intracellular. Donor:hydrogen-peroxide oxidoreductase (EC 1.11.1.21, 1.11.1.7), encoded by PHZ_c2899. KEGG R02596.
- sinapyl alcohol <=> syringal lignin in the intracellular. Donor:hydrogen-peroxide oxidoreductase (EC 1.11.1.21, 1.11.1.7), encoded by PHZ_c2899. KEGG R03919.
- H2O + cis-beta-D-glucosyl-2-hydroxycinnamate <=> cis-2-coumarate + D-glucopyranose in the intracellular. beta-D-Glucosyl-2-coumarinate glucohydrolase (EC 3.2.1.21), encoded by PHZ_c2926 or PHZ_c2929. KEGG R04998.